Butanoate metabolism in Acidaminococcus fermentans DSM 20731
Subsystem of . (ModelSEED/MicrobiomeNotebooks), a genome-scale metabolic model of Acidaminococcus fermentans DSM 20731. It holds 3 reactions and 4 genes.
The model file names no subsystems; reactions are grouped by the subsystem or pathway that their identifiers have in BiGG, VMH, KEGG or MetaCyc, so a group may be only a fragment of its pathway.

1. rxn02527, EC 1.1.1.-
   NADH + H+ + Butanal => NAD + n-Butanol  (cytosol)
   Genes: KEEIED_02750

2. (R)-Malate:NAD+ oxidoreductase (decarboxylating), EC 1.1.1.83
   NAD + D-Malate => NADH + CO2 + Pyruvate  (cytosol)
   Genes: KEEIED_09010

3. Acetoacetate:CoA ligase (AMP-forming), EC 6.2.1.16
   ATP + CoA + Acetoacetate => PPi + AMP + H+ + Acetoacetyl-CoA  (cytosol)
   Genes: KEEIED_01970 or KEEIED_04365